One subsystem of 423212.4 (emmamglass/PATHGENN), a genome-scale metabolic model of Legionella pneumophila 2300/99 Alcoy: 17 reactions and 27 genes.
The model file names no subsystems; reactions are grouped by the subsystem or pathway that their identifiers have in BiGG, VMH, KEGG or MetaCyc, so a group may be only a fragment of its pathway.
Gene identifiers with a prefix, such as lpm:LP6_2202, appear to be sequence matches in KEGG and can belong to other species.

1. L-Aspartate Oxidase, EC 1.4.3.16
   O2 + L-Aspartate -> H2O2 + Iminoaspartate  (cytosol)
   Genes: lpm:LP6_2202

2. Quinolinate Synthase, EC 2.5.1.72
   Glycerone-phosphate + Iminoaspartate -> Quinolinate + 2 H2O + Phosphate + H+  (cytosol)
   Genes: saga:M5M_19155 or lpa:lpa_01216

3. NAD diphosphatase, EC 3.6.1.22, 3.6.1.9
   H2O + NAD -> Nicotinamide ribonucleotide + AMP + 2 H+  (cytosol)
   Genes: mpa:MAP_3299c or apal:BN85401490

4. Nicotinamide-D-ribonucleotide amidohydrolase, EC 3.5.1.42
   H2O + Nicotinamide ribonucleotide <-> NH3 + Nicotinate ribonucleotide  (cytosol)
   Genes: lha:LHA_0626 or lpa:lpa_02607

5. Deamino-NAD+ nucleotidohydrolase, EC 3.6.1.22, 3.6.1.9
   Deamido-NAD + H2O <-> Nicotinate ribonucleotide + AMP + 2 H+  (cytosol)
   Genes: mpa:MAP_3299c or apal:BN85401490

6. Nicotinate Phosphoribosyltransferase, EC 2.4.2.11
   PPi + Nicotinate ribonucleotide <-> Niacin + PRPP  (cytosol)
   Genes: aaxa:NCTC10138_01451 or lpa:lpa_00469

7. Nicotinamidase, EC 3.5.1.19, 3.5.1.4
   H2O + Nicotinamide <-> NH3 + Niacin  (cytosol)
   Genes: lpa:lpa_00470

8. Nicotinate D-ribonucleotide phosphohydrolase, EC 3.1.3.5
   H2O + Nicotinate ribonucleotide -> Nicotinate D-ribonucleoside + Phosphate  (cytosol)
   Genes: bana:BARAN1_0251 or lpc:LPC_0707 or pcay:FRD00_28655 or mdv:C5Q96_06450 or lpa:lpa_03910

9. Atp:Nicotinamide-Nucleotide Adenylyltransferase, Nucleus, EC 2.7.7.1, 2.7.7.18
   ATP + Nicotinate ribonucleotide -> PPi + Deamido-NAD  (cytosol)
   Genes: lpc:LPC_0761 or mul:MUL_3692

10. Nad(+) Synthase (Glutamine-Hydrolysing), EC 6.3.5.1
   H2O + ATP + L-Glutamine + Deamido-NAD -> NAD + PPi + AMP + L-Glutamate + 2 H+  (cytosol)
   Genes: lpu:LPE509_02478 or lhk:LHK_01269

11. Nicotinamide ribonucleotide phosphohydrolase, EC 3.1.3.5
   H2O + Nicotinamide ribonucleotide <-> N-Ribosylnicotinamide + Phosphate  (cytosol)
   Genes: bana:BARAN1_0251 or lpc:LPC_0707 or pcay:FRD00_28655 or mdv:C5Q96_06450 or lpa:lpa_03910

12. N-ribosylnicotinamide ribohydrolase, EC 3.2.2.-, 3.2.2.1
   H2O + N-Ribosylnicotinamide -> Nicotinamide + beta-D-Ribofuranose + H+  (cytosol)
   Genes: lpa:lpa_00292

13. Atp:Nicotinamide-Nucleotide Adenylyltransferase, Nucleus, EC 2.7.7.1, 2.7.7.18
   ATP + Nicotinamide ribonucleotide <-> NAD + PPi  (cytosol)
   Genes: lpc:LPC_0761 or mul:MUL_3692

14. 2,6-dihydroxypseudooxynicotinehydrolase, EC 3.7.1.-, 3.7.1.19
   2,6-Dihydroxypseudooxynicotine + H2O <-> 4-Methylaminobutyrate + 2,6-Dihydroxypyridine + H+  (cytosol)
   Genes: arx:ARZXY2_4560 or nca:Noca_0613

15. Rxnbwi-19.X, EC 2.7.1.23
   ATP + NAD <-> NADP + ADP + H+  (cytosol)
   Genes: lpc:LPC_3110

16. N-Formylmaleamic Acid Amidohydrolase, EC 3.5.1.106
   N-Formyl maleamic acid + H2O <-> Maleamate + Formate + H+  (cytosol)
   Genes: sng:SNE_A16390

17. Nad(P)(+) Transhydrogenase (B-Specific), EC 1.6.1.1, 1.6.1.2, 1.6.1.3
   NAD + NADPH <-> NADH + NADP  (cytosol)
   Genes: lpc:LPC_2418 or lpa:lpa_01324 or lpn:lpg0875

Genes: lpm:LP6_2202, saga:M5M_19155, lpa:lpa_01216, mpa:MAP_3299c, apal:BN85401490, arx:ARZXY2_4560, nca:Noca_0613, lpc:LPC_3110, aaxa:NCTC10138_01451, lpa:lpa_00469, lha:LHA_0626, lpa:lpa_02607, sng:SNE_A16390, bana:BARAN1_0251, lpc:LPC_0707, pcay:FRD00_28655, mdv:C5Q96_06450, lpa:lpa_03910, lpu:LPE509_02478, lhk:LHK_01269, lpc:LPC_0761, mul:MUL_3692, lpc:LPC_2418, lpa:lpa_01324, lpn:lpg0875, lpa:lpa_00292, lpa:lpa_00470

Subsystem: Nicotinate and nicotinamide metabolism